GCA_003479805.1 (dienerlab/2026_strain_course): L-methionine degradation II
Organism: an organism or community that the file does not name
5 reactions and 2 genes.

1. L-methionine methanethiol-lyase (deaminating;2-oxobutanoate-forming) (rxn00456_c0), EC 4.4.1.11
   H2O + L-Methionine -> NH3 + MTTL + 2-Oxobutyrate  (cytosol)
   Genes: QUHV01000003_1_80 or QUHV01000012_1_1

2. Selenomethionine methanethiol-lyase (deaminating) (rxn03263_c0), EC 4.4.1.1, 4.4.1.28
   H2O + Selenomethionine <-> NH3 + 2-Oxobutyrate + Methaneselenol  (cytosol)
   Genes: QUHV01000003_1_80 or QUHV01000012_1_1

3. L-methionine methanethiol-lyase (rxn14359_c0), EC 4.4.1.11
   L-Methionine <-> MTTL + 2-Aminobut-2-enoate  (cytosol)
   Genes: QUHV01000003_1_80 or QUHV01000012_1_1

4. 2-Aminobut-2-enoate aminohydrolase (spontaneous) (rxn14167_c0), EC 4.4.1.1, 4.4.1.28
   H2O + 2-Aminobut-2-enoate -> NH3 + 2-Oxobutyrate  (cytosol)
   Genes: QUHV01000003_1_80 or QUHV01000012_1_1

5. 2-iminopropanoate deaminase (rxn44493_c0), EC 3.5.99.10
   H2O + 2-iminiopropanoate -> NH3 + Pyruvate  (cytosol)